Path2Models BMID000000140607: Carbon fixation in photosynthetic organisms
Organism: Methanococcus vannielii (strain SB / ATCC 35089 / DSM 1224)
18 reactions and 27 genes.
The model assigns no subsystems; reactions are grouped by the KEGG pathway of their KEGG reaction, so a group may be only a fragment of its pathway. Arrows are two-way because the pipeline did not curate directions.

1. D-fructose-1,6-bisphosphate D-glyceraldehyde-3-phosphate-lyase (glycerone-phosphate-forming) (MNXR2184_i), EC 4.1.2.13
   D-fructofuranose 1,6-bisphosphate(4-) <-> D-glyceraldehyde 3-phosphate + glycerone phosphate  (intracellular)
   Genes: MEVAN_RS06730 or fbp or MEVAN_RS07750 or MetaCyc_GI04_1348_MONOMER or MetaCyc_GI04_1555_MONOMER
   KEGG R01068, R01070

2. D-glyceraldehyde-3-phosphate aldose-ketose-isomerase (MNXR5115_i), EC 5.3.1.1
   glycerone phosphate <-> D-glyceraldehyde 3-phosphate  (intracellular)
   Genes: tpiA or MetaCyc_GI04_1554_MONOMER
   KEGG R01015

3. D-glyceraldehyde-3-phosphate:NAD+ oxidoreductase (phosphorylating) (MNXR2549_i), EC 1.2.1.12, 1.2.1.13, 1.2.1.59
   H(+) + NADH(2-) + 3-phosphonato-D-glyceroyl phosphate(4-) <-> D-glyceraldehyde 3-phosphate + NAD(+) + phosphate  (intracellular)
   Genes: MEVAN_RS06890
   KEGG R01061

4. D-glyceraldehyde-3-phosphate:NADP+ oxidoreductase (phosphorylating) (MNXR2550_i), EC 1.2.1.13, 1.2.1.59
   H(+) + 3-phosphonato-D-glyceroyl phosphate(4-) + NADPH <-> NADP(+) + D-glyceraldehyde 3-phosphate + phosphate  (intracellular)
   Genes: MEVAN_RS06890 or MetaCyc_GI04_1380_MONOMER
   KEGG R01063

5. Sedoheptulose-7-phosphate:D-glyceraldehyde-3-phosphate glycolaldehyde transferase (MNXR56324_i), EC 2.2.1.1
   sedoheptulose 7-phosphate(2-) + D-glyceraldehyde 3-phosphate <-> D-xylulose 5-phosphate(2-) + D-ribose 5-phosphate  (intracellular)
   Genes: MEVAN_RS02240 or MEVAN_RS02250 or MetaCyc_GI04_445_MONOMER
   KEGG R01641

6. D-ribose-5-phosphate aldose-ketose-isomerase (MNXR55894_i), EC 5.3.1.20, 5.3.1.6
   D-ribulose 5-phosphate(2-) <-> D-ribose 5-phosphate  (intracellular)
   Genes: rpiA or MetaCyc_GI04_510_MONOMER
   KEGG R01056

7. D-Ribulose-5-phosphate 3-epimerase (MNXR4653_i), EC 5.1.3.1
   D-xylulose 5-phosphate(2-) <-> D-ribulose 5-phosphate(2-)  (intracellular)
   Genes: rpe or MetaCyc_GI04_444_MONOMER
   KEGG R01529

8. D-Fructose 6-phosphate:D-glyceraldehyde-3-phosphate glycolaldehyde transferase (MNXR35646_i), EC 2.2.1.1
   D-xylulose 5-phosphate(2-) + D-erythrose 4-phosphate(2-) <-> D-glyceraldehyde 3-phosphate + beta-D-fructofuranose 6-phosphate(2-)  (intracellular)
   Genes: MEVAN_RS02240 or MEVAN_RS02250 or MetaCyc_GI04_445_MONOMER
   KEGG R01067, R01830

9. D-Fructose-1,6-bisphosphate 1-phosphohydrolase (MNXR39683_i), EC 3.1.3.11
   H2O + D-fructofuranose 1,6-bisphosphate(4-) <-> beta-D-fructofuranose 6-phosphate(2-) + phosphate  (intracellular)
   Genes: fbp or pfkC
   KEGG R00762, R04780

10. (S)-malate:NADP+ oxidoreductase (MNXR3468_i), EC 1.1.1.299, 1.1.1.82
   H(+) + oxaloacetate + NADPH <-> NADP(+) + (S)-malate  (intracellular)
   Genes: MEVAN_RS07950 or MetaCyc_GI04_1126_MONOMER or MetaCyc_GI04_1173_MONOMER or MetaCyc_GI04_460_MONOMER
   KEGG R00343

11. (S)-malate:NAD+ oxidoreductase (MNXR3464_i), EC 1.1.1.299, 1.1.1.37, 1.1.1.38
   H(+) + NADH(2-) + oxaloacetate <-> NAD(+) + (S)-malate  (intracellular)
   Genes: MEVAN_RS07950 or MetaCyc_GI04_1597_MONOMER
   KEGG R00342

12. (S)-Malate:NADP+ oxidoreductase(oxaloacetate-decarboxylating) (MNXR3471_i), EC 1.1.1.38, 1.1.1.39, 1.1.1.40, 4.1.1.3
   CO(2) + pyruvate + NADPH <-> NADP(+) + (S)-malate  (intracellular)
   Genes: MetaCyc_GI04_460_MONOMER
   KEGG R00216

13. (S)-malate:NAD+ oxidoreductase (decarboxylating) (MNXR3470_i), EC 1.1.1.38, 1.1.1.39, 1.1.1.40, 4.1.1.3
   NAD(+) + (S)-malate <-> NADH(2-) + CO(2) + pyruvate  (intracellular)
   Genes: MetaCyc_GI04_460_MONOMER
   KEGG R00214

14. ATP:oxaloacetate carboxy-lyase (transphosphorylating;phosphoenolpyruvate-forming) (MNXR4383_i), EC 4.1.1.49
   CO(2) + ADP + phosphoenolpyruvate <-> ATP + oxaloacetate  (intracellular)
   KEGG R00341

15. L-Aspartate:2-oxoglutarate aminotransferase (MNXR32641_i), EC 2.6.1.1
   oxaloacetate + L-glutamate <-> 2-oxoglutarate + L-aspartate(1-)  (intracellular)
   Genes: MEVAN_RS02030 or MetaCyc_GI04_853_MONOMER
   KEGG R00355

16. L-Alanine:2-oxoglutarate aminotransferase (MNXR32635_i), EC 2.6.1.2
   pyruvate + L-glutamate <-> 2-oxoglutarate + L-alanine zwitterion  (intracellular)
   Genes: ald or MEVAN_RS02030
   KEGG R00258

17. Sedoheptulose 1,7-bisphosphate D-glyceraldehyde-3-phosphate-lyase (MNXR2186_i), EC 4.1.2.-, 4.1.2.13
   D-erythrose 4-phosphate(2-) + glycerone phosphate <-> sedoheptulose 1,7-bisphosphate(4-)  (intracellular)
   Genes: MEVAN_RS06730 or fbp or MEVAN_RS07750
   KEGG R01829

18. ATP:3-phospho-D-glycerate 1-phosphotransferase (MNXR4189_i), EC 2.7.2.3
   3-phosphonato-D-glyceroyl phosphate(4-) + ADP <-> 3-phospho-D-glycerate + ATP  (intracellular)
   Genes: MEVAN_RS04305 or MetaCyc_GI04_858_MONOMER
   KEGG R01512